# Cardiolipin Biosynthesis CL(a-13:0/i-13:0/i-15:0/25:0) (SMP0379639)

Organism: Homo sapiens
Category: Metabolite Pathway / Metabolic

## Description
Cardiolipin (CL) is an important component of the inner mitochondrial membrane where it constitutes about 20% of the total lipid composition. It is essential for the optimal function of numerous enzymes that are involved in mitochondrial energy metabolism (Wikipedia). Cardiolipin biosynthesis occurs mainly in the mitochondria, but there also exists an alternative synthesis route for CDP-diacylglycerol that takes place in the endoplasmic reticulum. This second route may supplement this pathway. All membrane-localized enzymes are coloured dark green in the image. First, dihydroxyacetone phosphate (or glycerone phosphate) from glycolysis is used by the cytosolic enzyme glycerol-3-phosphate dehydrogenase [NAD(+)] to synthesize sn-glycerol 3-phosphate. Second, the mitochondrial outer membrane enzyme glycerol-3-phosphate acyltransferase esterifies an acyl-group to the sn-1 position of sn-glycerol 3-phosphate to form 1-acyl-sn-glycerol 3-phosphate (lysophosphatidic acid or LPA). Third, the enzyme 1-acyl-sn-glycerol-3-phosphate acyltransferase converts LPA into phosphatidic acid (PA or 1,2-diacyl-sn-glycerol 3-phosphate) by esterifying an acyl-group to the sn-2 position of the glycerol backbone. PA is then transferred to the inner mitochondrial membrane to continue cardiolipin synthesis. Fourth, magnesium-dependent phosphatidate cytidylyltransferase catalyzes the conversion of PA into CDP-diacylglycerol. Fifth, CDP-diacylglycerol--glycerol-3-phosphate 3-phosphatidyltransferase synthesizes phosphatidylglycerophosphate (PGP). Sixth, phosphatidylglycerophosphatase and protein-tyrosine phosphatase dephosphorylates PGP to form phosphatidylglycerol (PG). Last, cardiolipin synthase catalyzes the synthesis of cardiolipin by transferring a phosphatidyl group from a second CDP-diacylglycerol to PG. It requires a divalent metal cation cofactor.

## Reactions among these elements
1. Dihydroxyacetone phosphate + NADH => Glycerol 3-phosphate + NAD; catalyst: Glycerol-3-phosphate dehydrogenase [NAD(+)], cytoplasmic (GPD1)
2. Anteisotridecanoyl-CoA + Glycerol 3-phosphate => Coenzyme A + LysoPA(a-13:0/0:0); catalyst: Glycerol-3-phosphate acyltransferase (GPAM)
3. LysoPA(a-13:0/0:0) + Isotridecanoyl-CoA => PA(a-13:0/i-13:0) + Coenzyme A; catalyst: 1-Acyl-sn-glycerol-3-phosphate acyltransferase epsilon (AGPAT5)
4. Cytidine triphosphate + PA(a-13:0/i-13:0) => Pyrophosphate + CDP-DG(a-13:0/i-13:0); catalyst: Phosphatidate cytidylyltransferase 2 (CDS2)
5. CDP-DG(a-13:0/i-13:0) + Glycerol 3-phosphate => PGP(a-13:0/i-13:0) + Cytidine monophosphate; catalyst: CDP-diacylglycerol--glycerol-3-phosphate 3-phosphatidyltransferase, mitochondrial (PGS1)

## Proteins
Glycerol-3-phosphate dehydrogenase [NAD(+)], cytoplasmic (GPD1, P21695); 1-Acyl-sn-glycerol-3-phosphate acyltransferase epsilon (AGPAT5, Q9NUQ2); Phosphatidate cytidylyltransferase 2 (CDS2, O95674); CDP-diacylglycerol--glycerol-3-phosphate 3-phosphatidyltransferase, mitochondrial (PGS1, Q32NB8); Phosphatidylglycerophosphatase and protein-tyrosine phosphatase 1 (PTPMT1, Q8WUK0); Cardiolipin synthase (CRLS1, Q9UJA2); Glycerol-3-phosphate acyltransferase

## Genes in the diagram
GPAM

## Metabolites
Anteisotridecanoyl-CoA; CDP-DG(a-13:0/i-13:0); Coenzyme A; Cytidine monophosphate; Cytidine triphosphate; Dihydroxyacetone phosphate; Glycerol 3-phosphate; Hydrogen Ion; Isotridecanoyl-CoA; LysoPA(a-13:0/0:0); NAD; NADH; PA(a-13:0/i-13:0); PG(16:0/16:0); PGP(a-13:0/i-13:0); Phosphate; Pyrophosphate; Water

## References
PMID 16678169, PMID 21173190, PMID 22409430, PMID 18238778, PMID 16460752, PMID 24549054, PMID 7772607, PMID 14702039, PMID 17974005